One subsystem of Lactobacillus acidipiscis strain DSM 15353 (Tjmoutinho/Lactobacillus), a genome-scale metabolic model of Ligilactobacillus acidipiscis: 3 reactions and 2 genes.
The model file names no subsystems; reactions are grouped by the subsystem or pathway that their identifiers have in BiGG, VMH, KEGG or MetaCyc, so a group may be only a fragment of its pathway.

1. rxn03366, EC 1.2.1.-
   H2O + NADP + 5-(2'-Formylethyl)-4,6-dihydroxypicolinate <-> NADPH + 2 H+ + 5-(2'-Carboxyethyl)-4,6-dihydroxypicolinate  (cytosol)
   Genes: 89059_._3_._peg_._2182

2. rxn03365, EC 1.2.1.-
   H2O + NAD + 5-(2'-Formylethyl)-4,6-dihydroxypicolinate <-> NADH + 2 H+ + 5-(2'-Carboxyethyl)-4,6-dihydroxypicolinate  (cytosol)
   Genes: 89059_._3_._peg_._2182

3. 2-oxoadipate dehydrogenase complex, EC 1.2.4.2, 1.8.1.4, 2.3.1.61
   NAD + CoA + H+ + 2-Oxoadipate <-> NADH + CO2 + Glutaryl-CoA  (cytosol)
   Genes: 89059_._3_._peg_._1905

Genes: 89059_._3_._peg_._2182, 89059_._3_._peg_._1905

Subsystem: Tryptophan metabolism